One subsystem of 1048264.3 (emmamglass/PATHGENN), a genome-scale metabolic model of Streptococcus pyogenes HKU QMH11M0907901: 5 reactions and 8 genes.
The model file names no subsystems; reactions are grouped by the subsystem or pathway that their identifiers have in BiGG, VMH, KEGG or MetaCyc, so a group may be only a fragment of its pathway.
The model names genes by KEGG entries, such as carg:RSJ17_13145. These are probably homologs, not this organism's own genes.

reaction | equation | compartment | EC | gene rule | PMID
Phosphatidylglycerol:Membrane-Derived-Oligosaccharide-D-Glucose Glycerophosphotransferase | Phosphatidylglycerol + Diglucosyl-diacylglycerol <-> Glycerophosphoglycoglycerolipid + 1,2-Diacyl-sn-glycerol | cytosol | 2.7.8.20 | carg:RSJ17_13145 or spj:MGAS2096_Spy0687 | -
ATP:1,2-diacylglycerol 3-phosphotransferase | 1,2-Diacyl-sn-glycerol + ATP <-> ADP + H+ + 1,2-diacyl-sn-glycerol 3-phosphate | cytosol | 2.7.1.107 | spj:MGAS2096_Spy0953 or sps:SPs1362 or apr:Apre_0330 | -
ATP:glycerol 3-phosphotransferase | Glycerol + ATP <-> ADP + H+ + Glycerol-3-phosphate | cytosol | 2.7.1.30 | spy:SPy_1684 | -
Sn-Glycerol-3-Phosphate Phosphohydrolase | Glycerol-3-phosphate + H2O -> Glycerol + Phosphate | cytosol | 3.1.3.21 | vig:BKP57_15180 | -
Glycerol:Nad+ 2-Oxidoreductase | NAD + Glycerol <-> NADH + H+ + Glycerone | cytosol | 1.1.1.6 | spj:MGAS2096_Spy1775 | -

Genes: spj:MGAS2096_Spy0953, sps:SPs1362, apr:Apre_0330, carg:RSJ17_13145, spj:MGAS2096_Spy0687, spy:SPy_1684, spj:MGAS2096_Spy1775, vig:BKP57_15180

Subsystem: Glycerolipid metabolism